MetaCyc:adenosine nucleotides degradation I in Arabidopsis thaliana
Subsystem of Model Exported from COBRA Toolbox (emilpaulitz/PCM), a genome-scale metabolic model of Arabidopsis thaliana. It holds 5 reactions and 9 genes.

- H2O, water + Inosine 5-Monophosphate => Orthophosphate + Inosine in the chloroplast. inosine 5'-monophosphate phosphohydrolase (EC 3.1.3.5, 3.1.3.99), encoded by lcl_NC_003076.8_prot_NP_199707.2_7457. Evidence and GPR from Uniprot or BRENDA
- H2O, water + Inosine => D-Ribose + Hypoxanthine in the chloroplast. inosine ribohydrolase (EC 3.2.2.1, 3.2.2.2), encoded by Potri.007G144600 or Potri.013G028500 or Potri.010G027000 or Potri.008G197400 or Potri.008G197500. Evidence and GPR from Uniprot or BRENDA
- H2O, water + NAD+ + H+, proton + Inosine 5-Monophosphate <=> NADH + Xanthosine 5'-phosphate in the chloroplast. IMP:NAD+ oxidoreductase (EC 1.1.1.205), no gene assigned. Evidence and GPR from Uniprot or BRENDA
- H2O, water + Xanthosine 5'-phosphate => Orthophosphate + 2 H+, proton + Xanthosine in the chloroplast. xanthosine 5'-phosphate phosphohydrolase (EC 3.1.3.5), encoded by lcl_NC_003076.8_prot_NP_199707.2_7457. Evidence and GPR from Uniprot or BRENDA
- H2O, water + Adenosine 5-monophosphate + H+, proton => Ammonia + Inosine 5-Monophosphate in the chloroplast. AMP aminohydrolase (EC 3.5.4.17, 3.5.4.6), encoded by Potri.006G102000 or Potri.016G119300 or Potri.010G034800. Evidence and GPR from Uniprot or BRENDA